KBase model GCF_000196315.1: Lysine biosynthesis
Organism: Croceibacter atlanticus HTCC2559
7 reactions and 5 genes.
The model file names no subsystems; reactions are grouped by the subsystem or pathway that their identifiers have in BiGG, VMH, KEGG or MetaCyc, so a group may be only a fragment of its pathway.

1. LL-2,6-Diaminoheptanedioate 2-epimerase (rxn01974_c0), EC 5.1.1.7
   LL-2,6-Diaminopimelate <-> meso-2,6-Diaminopimelate  (cytosol)
   Genes: dapF [CA2559_RS12605]

2. UDP-N-acetylmuramoyl-L-alanyl-D-glutamate:(L)-meso-2,6-diaminoheptanedioate gamma-ligase (ADP-forming) (rxn02011_c0), EC 6.3.2.13
   ATP + meso-2,6-Diaminopimelate + UDP-N-acetylmuramoyl-L-alanyl-D-glutamate -> ADP + Phosphate + H+ + UDP-N-acetylmuramoyl-L-alanyl-D-gamma-glutamyl-meso-2-6-diaminopimelate  (cytosol)
   Genes: CA2559_RS06545

3. UDP-N-acetylmuramoyl-L-alanyl-D-glutamyl-meso-2,6-diaminoheptanedioate:D-alanyl-D-alanine ligase(ADP-forming) (rxn03164_c0), EC 6.3.2.10, 6.3.2.15
   ATP + Ala-Ala + UDP-N-acetylmuramoyl-L-alanyl-D-gamma-glutamyl-meso-2-6-diaminopimelate -> ADP + Phosphate + H+ + UDP-N-acetylmuramoyl-L-alanyl-D-glutamyl-6-carboxy-L-lysyl-D-alanyl- D-alanine  (cytosol)

4. meso-2,6-diaminoheptanedioate carboxy-lyase (L-lysine-forming) (rxn00313_c0), EC 4.1.1.20
   H+ + meso-2,6-Diaminopimelate -> CO2 + L-Lysine  (cytosol)
   Genes: lysA [CA2559_RS08440] and CA2559_RS11285

5. rxn03012 (rxn03012_c0), EC 3.5.99.-
   L-2-Amino-6-oxopimelate -> H2O + H+ + tetrahydrodipicolinate  (cytosol)

6. Succinyl-CoA:2,3,4,5-tetrahydropyridine-2,6-dicarboxylate N-succinyltransferase (rxn03031_c0), EC 2.3.1.117
   CoA + N-Succinyl-L-2-amino-6-oxopimelate -> H2O + Succinyl-CoA + tetrahydrodipicolinate  (cytosol)
   Genes: CA2559_RS06165

7. 2,3,4,5-Tetrahydrodipicolinate:NADP+ oxidoreductase (rxn02929_c0), EC 1.3.1.26
   NADPH + H+ + Dihydrodipicolinate -> NADP + tetrahydrodipicolinate  (cytosol)

Genes: dapF, CA2559_RS06545, lysA, CA2559_RS11285, CA2559_RS06165